KBase model GCF_001190945.1: Pantothenate and CoA biosynthesis
Organism: Luteipulveratus mongoliensis
11 reactions and 9 genes.
The model file names no subsystems; reactions are grouped by the subsystem or pathway that their identifiers have in BiGG, VMH, KEGG or MetaCyc, so a group may be only a fragment of its pathway.

- CoA + apo-ACP <-> Adenosine 3-5-bisphosphate + ACP in the cytosol. CoA:apo-[acyl-carrier-protein] pantetheinephosphotransferase (EC 2.7.8.-, 2.7.8.7), encoded by VV02_RS09265.
- ATP + PAN <-> ADP + H+ + 4-phosphopantothenate in the cytosol. ATP:pantothenate 4'-phosphotransferase (EC 2.7.1.33), encoded by VV02_RS09255.
- CTP + L-Cysteine + 4-phosphopantothenate -> PPi + CMP + 2 H+ + (R)-4'-Phosphopantothenoyl-L-cysteine in the cytosol. (R)-4'-Phosphopantothenate:L-cysteine ligase (EC 6.3.2.5), encoded by VV02_RS13965.
- H+ + (R)-4'-Phosphopantothenoyl-L-cysteine -> CO2 + Phosphopantetheine in the cytosol. N-[(R)-4'-Phosphopantothenoyl]-L-cysteine carboxy-lyase (EC 4.1.1.36), encoded by VV02_RS13965.
- ATP + Phosphopantetheine <-> PPi + Dephospho-CoA in the cytosol. ATP:pantetheine-4'-phosphate adenylyltransferase (EC 2.7.7.3), encoded by VV02_RS11545.
- ATP + Dephospho-CoA -> ADP + CoA + H+ in the cytosol. ATP:dephospho-CoA 3'-phosphotransferase (EC 2.7.1.24), encoded by VV02_RS14375.
- ATP + L-Cysteine + 4-phosphopantothenate -> PPi + AMP + 2 H+ + (R)-4'-Phosphopantothenoyl-L-cysteine in the cytosol. (R)-4'-Phosphopantothenate:L-cysteine ligase (EC 6.3.2.5, 6.3.2.51), encoded by VV02_RS13965.
- NADP + Pantoate <-> NADPH + H+ + 2-Dehydropantoate in the cytosol. (R)-Pantoate:NADP+ 2-oxidoreductase (EC 1.1.1.169), encoded by VV02_RS18870 or VV02_RS18785.
- H2O + 3-Methyl-2-oxobutanoate + 5-10-Methylenetetrahydrofolate <-> Tetrahydrofolate + 2-Dehydropantoate in the cytosol. 5,10-Methylenetetrahydrofolate:3-methyl-2-oxobutanoate hydroxymethyltransferase (EC 2.1.2.11), encoded by VV02_RS01085.
- NADPH + H+ + ALCTT <-> NADP + 2,3-Dihydroxy-isovalerate in the cytosol. 2,3-Dihydroxy-3-methylbutanoate:NADP+ oxidoreductase (isomerizing) (EC 1.1.1.86), encoded by VV02_RS18870.
- 2,3-Dihydroxy-isovalerate -> H2O + 3-Methyl-2-oxobutanoate in the cytosol. 2,3-Dihydroxy-3-methylbutanoate hydro-lyase (EC 4.2.1.9), encoded by VV02_RS18895.